One subsystem of Generated by homology with MetaCyc database (JunGeng/Microbiota-D3), a genome-scale metabolic model of Haemophilus parainfluenzae ATCC 33392: 3 reactions and 3 genes.

1. phosphoglycolate phosphatase;2-phosphoglycerate phosphatase, EC 3.1.3.18
   2-phosphoglycolate + H2O => glycolate + phosphate  (system)
   Genes: I6H57_RS08335 [WP_032822351.1]

2. serine hydroxymethyltransferase;5,10-methylenetetrahydrofolate:glycine hydroxymethyltransferase, EC 2.1.2.1
   L-serine + H4PteGlun <=> glycine + (-)CH2H4folate + H2O  (system)
   Genes: glyA [WP_005695448.1]

3. gcv system;glycine decarboxylase;glycine cleavage complex
   glycine + NAD+ + H4PteGlun <=> ammonium + CO2 + (-)CH2H4folate + NADH  (system)
   Genes: lpdA [WP_005695688.1]

Subsystem: photorespiration